A KEGG organism pathway
Organism: Microbulbifer sp. SH-1 (Prokaryotes > Bacteria > other Gammaproteobacteria > Microbulbifer)
The steps and any description are KEGG's general ones. This genome's genes are matched to them by orthology.
Only part of this genome's gene assignments is listed here.

Reaction sequence 1
1. Pyruvate => (S)-2-Acetolactate. (S)-2-Acetolactate + CO2 <=> 2 Pyruvate (R00226, EC 2.2.1.6). Catalysed by acetolactate synthase I/II/III large subunit: GNX18_04515; acetolactate synthase I/III small subunit: ilvN (GNX18_18355).
2. (S)-2-Acetolactate <=> 3-Hydroxy-3-methyl-2-oxobutanoic acid (R05071, EC 1.1.1.86). Catalysed by ketol-acid reductoisomerase: ilvC (GNX18_18360).
3. 3-Hydroxy-3-methyl-2-oxobutanoic acid <=> (R)-2,3-Dihydroxy-3-methylbutanoate. (R)-2,3-Dihydroxy-3-methylbutanoate + NADP+ <=> 3-Hydroxy-3-methyl-2-oxobutanoic acid + NADPH + H+ (R04440, EC 1.1.1.86). Catalysed by ketol-acid reductoisomerase: ilvC.
- Alternative to steps 2-3: (S)-2-Acetolactate => (R)-2,3-Dihydroxy-3-methylbutanoate. (R)-2,3-Dihydroxy-3-methylbutanoate + NADP+ <=> (S)-2-Acetolactate + NADPH + H+ (R04439, EC 1.1.1.86). Catalysed by ketol-acid reductoisomerase: ilvC.
4. (R)-2,3-Dihydroxy-3-methylbutanoate => 3-Methyl-2-oxobutanoic acid. (R)-2,3-Dihydroxy-3-methylbutanoate <=> 3-Methyl-2-oxobutanoic acid + H2O (R04441, EC 4.2.1.9). Catalysed by dihydroxy-acid dehydratase: ilvD (GNX18_16530).
5. 3-Methyl-2-oxobutanoic acid => L-Valine. L-Valine + 2-Oxoglutarate <=> 3-Methyl-2-oxobutanoic acid + L-Glutamate (R01214, EC 2.6.1.42). Catalysed by branched-chain amino acid aminotransferase: GNX18_18620.
6. New starting compound: 2-Oxobutanoate => (S)-2-Aceto-2-hydroxybutanoate. Pyruvate + 2-Oxobutanoate <=> (S)-2-Aceto-2-hydroxybutanoate + CO2 (R08648, EC 2.2.1.6). Catalysed by acetolactate synthase I/II/III large subunit: GNX18_04515; acetolactate synthase I/III small subunit: ilvN.
7. (S)-2-Aceto-2-hydroxybutanoate <=> (R)-3-Hydroxy-3-methyl-2-oxopentanoate (R05069, EC 1.1.1.86). Catalysed by ketol-acid reductoisomerase: ilvC.
8. (R)-3-Hydroxy-3-methyl-2-oxopentanoate <=> (R)-2,3-Dihydroxy-3-methylpentanoate. (R)-2,3-Dihydroxy-3-methylpentanoate + NADP+ <=> (R)-3-Hydroxy-3-methyl-2-oxopentanoate + NADPH + H+ (R05068, EC 1.1.1.86). Catalysed by ketol-acid reductoisomerase: ilvC.
9. (R)-2,3-Dihydroxy-3-methylpentanoate => (S)-3-Methyl-2-oxopentanoic acid. (R)-2,3-Dihydroxy-3-methylpentanoate <=> (S)-3-Methyl-2-oxopentanoic acid + H2O (R05070, EC 4.2.1.9). Catalysed by dihydroxy-acid dehydratase: ilvD.
10. (S)-3-Methyl-2-oxopentanoic acid => L-Isoleucine. L-Isoleucine + 2-Oxoglutarate <=> (S)-3-Methyl-2-oxopentanoic acid + L-Glutamate (R02199, EC 2.6.1.42). Catalysed by branched-chain amino acid aminotransferase: GNX18_18620.

Reaction sequence 2 (genes listed for only part of it)
1. 3-Methyl-2-oxobutanoic acid + Acetyl-CoA => alpha-Isopropylmalate. Reaction R01213.
2. alpha-Isopropylmalate <=> (2R,3S)-3-Isopropylmalate. alpha-Isopropylmalate <=> 2-Isopropylmaleate + H2O (R03968, EC 4.2.1.33). Catalysed by 3-isopropylmalate/(R)-2-methylmalate dehydratase large subunit: leuC (GNX18_01660); 3-isopropylmalate/(R)-2-methylmalate dehydratase small subunit: leuD (GNX18_01665). Then: (2R,3S)-3-Isopropylmalate <=> 2-Isopropylmaleate + H2O (R04001, EC 4.2.1.33). Catalysed by 3-isopropylmalate/(R)-2-methylmalate dehydratase large subunit: leuC; 3-isopropylmalate/(R)-2-methylmalate dehydratase small subunit: leuD.
3. (2R,3S)-3-Isopropylmalate => 4-Methyl-2-oxopentanoate. (2R,3S)-3-Isopropylmalate + NAD+ <=> (2S)-2-Isopropyl-3-oxosuccinate + NADH + H+ (R04426, EC 1.1.1.85). Catalysed by 3-isopropylmalate dehydrogenase: leuB (GNX18_01670). Then: 4-Methyl-2-oxopentanoate + CO2 <=> (2S)-2-Isopropyl-3-oxosuccinate (R01652). Non-enzymatic.

Reaction sequence 3 (genes listed for only part of it)
1. Pyruvate => (R)-2-Methylmalate. Reaction R07399.
2. (R)-2-Methylmalate => 2-Methylmaleate. (R)-2-Methylmalate <=> 2-Methylmaleate + H2O (R03896, EC 4.2.1.35). Catalysed by 3-isopropylmalate/(R)-2-methylmalate dehydratase large subunit: leuC; 3-isopropylmalate/(R)-2-methylmalate dehydratase small subunit: leuD.
3. 2-Methylmaleate => D-erythro-3-Methylmalate. 2-Methylmaleate + H2O <=> D-erythro-3-Methylmalate (R03898, EC 4.2.1.35). Catalysed by 3-isopropylmalate/(R)-2-methylmalate dehydratase large subunit: leuC; 3-isopropylmalate/(R)-2-methylmalate dehydratase small subunit: leuD.
4. D-erythro-3-Methylmalate => 2-Oxobutanoate. 2-Oxobutanoate + CO2 + NADH + H+ <=> D-erythro-3-Methylmalate + NAD+ (R00994, EC 1.1.1.85). Catalysed by 3-isopropylmalate dehydrogenase: leuB.

Further reactions
- 3-Methyl-2-oxobutanoic acid <=> L-Valine. L-Valine + Pyruvate <=> 3-Methyl-2-oxobutanoic acid + L-Alanine (R01215, EC 2.6.1.66). Catalysed by alanine-synthesizing transaminase: GNX18_02960.
- L-Leucine <=> 4-Methyl-2-oxopentanoate. L-Leucine + 2-Oxoglutarate <=> 4-Methyl-2-oxopentanoate + L-Glutamate (R01090, EC 2.6.1.42). Catalysed by branched-chain amino acid aminotransferase: GNX18_18620.

Name of this pathway: Valine, leucine and isoleucine biosynthesis - Microbulbifer sp. SH-1
KEGG pathway micl00290
Class: Metabolism > Amino acid metabolism

Modules complete in this genome
- Valine/isoleucine biosynthesis, pyruvate => valine / 2-oxobutanoate => isoleucine (M00019)
- Isoleucine biosynthesis, threonine => 2-oxobutanoate => isoleucine (M00570)
- Leucine biosynthesis, 2-oxoisovalerate => 2-oxoisocaproate (M00432)
